EMBL GEMs Aeromicrobium massiliense JC14: Nucleotide Metabolism
Organism: Aeromicrobium massiliense JC14
3 reactions and 3 genes.
The model file names no subsystems; reactions are grouped by the subsystem or pathway that their identifiers have in BiGG, VMH, KEGG or MetaCyc, so a group may be only a fragment of its pathway.

1. Adenylate kinase (Inorganic triphosphate), EC 2.7.4.3
   AMP + Inorganic triphosphate <=> ADP + Diphosphate  (cytosol)
   Genes: WP_019143625.1

2. CTP synthase  NH3, EC 6.3.4.2
   ATP + Ammonium + UTP => ADP + CTP + 2 H+ + Phosphate  (cytosol)
   Genes: WP_019145876.1

3. 5-Methylcytosine aminohydrolase, EC 3.5.4.1
   H+ + H2O + 5-Methylcytosine <=> Ammonium + Thymine  (cytosol)
   Genes: WP_049798171.1

Genes: WP_019143625.1, WP_019145876.1, WP_049798171.1